One subsystem of Path2Models BMID000000140907, a genome-scale metabolic model of Pedobacter heparinus (strain ATCC 13125 / DSM 2366 / NCIB 9290): 14 reactions and 16 genes.
The model assigns no subsystems; reactions are grouped by the KEGG pathway of their KEGG reaction, so a group may be only a fragment of its pathway. Arrows are two-way because the pipeline did not curate directions.

reaction | equation | compartment | EC | gene rule | PMID
4-hydroxy-3-polyprenylbenzoate carboxy-lyase | H(+) + 4-Hydroxy-3-polyprenylbenzoate <=> CO(2) + 2-Polyprenylphenol | intracellular | 4.1.1.- | Phep_2913 or Phep_2938 | -
3-octaprenyl-4-hydroxybenzoate carboxy-lyase | H(+) + 4-hydroxy-3-octaprenylbenzoate <=> CO(2) + 2-octaprenylphenol | intracellular | 4.1.1.- | Phep_2913 or Phep_2938 or MetaCyc_GHL9_2966_MONOMER | -
R04987 | 3-(all-trans-octaprenyl)benzene-1,2-diol + H2O + NADP(+) <=> H(+) + 2-octaprenylphenol + dioxygen + NADPH | intracellular | 1.14.13.- | - | -
4-Hydroxyphenylpyruvate:oxygen oxidoreductase (hydroxylating,decarboxylating) | CO(2) + homogentisate <=> 3-(4-hydroxyphenyl)pyruvate + dioxygen | intracellular | 1.13.11.27 | Phep_3281 or MetaCyc_GHL9_3317_MONOMER | -
L-tyrosine:2-oxoglutarate aminotransferase | 2-oxoglutarate + L-tyrosine zwitterion <=> 3-(4-hydroxyphenyl)pyruvate + L-glutamate | intracellular | 2.6.1.1, 2.6.1.5, 2.6.1.57, 2.6.1.9 | Phep_1507 or Phep_2569 or Phep_3193 | -
R06859 | H(+) + Phylloquinone + S-adenosyl-L-homocysteine <=> S-adenosyl-L-methionine + demethylphylloquinone | intracellular | 2.1.1.163 | Phep_0977 | -
S-adenosyl-L-methione:demethylmenaquinone methyltransferase | H(+) + S-adenosyl-L-homocysteine + Menaquinone <=> S-adenosyl-L-methionine + 2-Demethylmenaquinone | intracellular | 2.1.1.163 | Phep_0977 | -
R08774 | S-adenosyl-L-homocysteine + 2-Polyprenyl-3-methyl-6-methoxy-1,4-benzoquinone <=> S-adenosyl-L-methionine + 2-Polyprenyl-6-methoxy-1,4-benzoquinone | intracellular | 2.1.1.201 | Phep_0977 | -
methyltransferase | H(+) + S-adenosyl-L-homocysteine + 2-Octaprenyl-3-methyl-6-methoxy-1,4-benzoquinone <=> S-adenosyl-L-methionine + 6-methoxy-2-octaprenyl-1,4-benzoquinone | intracellular | 2.1.1.163, 2.1.1.201 | Phep_0977 | -
S-adenosyl-L-methionine:3-(all-trans-octaprenyl)benzene-1,2-diol 2-O-methyltransferase | H(+) + 2-methoxy-6-(all-trans-octaprenyl)phenol + S-adenosyl-L-homocysteine <=> S-adenosyl-L-methionine + 3-(all-trans-octaprenyl)benzene-1,2-diol | intracellular | 2.1.1.222, 2.1.1.64 | MetaCyc_GHL9_1195_MONOMER or MetaCyc_GHL9_2314_MONOMER | -
Polyisopentenylpyrolinate:4-hydroxybenzoate nonaprenyltransferase | H(+) + diphosphate(3-) + 4-Hydroxy-3-polyprenylbenzoate <=> 4-hydroxybenzoate + all-trans-Polyprenyl diphosphate | intracellular | 2.5.1.-, 2.5.1.39 | Phep_0429 or Phep_0975 | -
all-trans-octaprenyl-diphosphate:4-hydroxybenzoate 3-octaprenyltransferase | 4-hydroxybenzoate + all-trans-Octaprenyl diphosphate <=> diphosphate(3-) + 4-hydroxy-3-octaprenylbenzoate | intracellular | 2.5.1.-, 2.5.1.39 | Phep_0429 or Phep_0975 or MetaCyc_GHL9_431_MONOMER or MetaCyc_GHL9_1997_MONOMER or MetaCyc_GHL9_2040_MONOMER | -
solanesyl-diphosphate:4-hydroxybenzoate nonaprenyltransferase | H(+) + diphosphate(3-) + nonaprenyl-4-hydroxybenzoate <=> 4-hydroxybenzoate + Solanesyl diphosphate | intracellular | 2.5.1.39 | - | -
R05616 | all-trans-Hexaprenyl diphosphate + 4-hydroxybenzoate <=> diphosphate(3-) + 3-hexaprenyl-4-hydroxybenzoate | intracellular | 2.5.1.-, 2.5.1.39 | - | -

Subsystem: Ubiquinone and other terpenoid-quinone biosynthesis